One subsystem of 726.440 (emmamglass/PATHGENN), a genome-scale metabolic model of Haemophilus haemolyticus: 26 reactions and 22 genes.
The model file names no subsystems; reactions are grouped by the subsystem or pathway that their identifiers have in BiGG, VMH, KEGG or MetaCyc, so a group may be only a fragment of its pathway.
The model names genes by KEGG entries, such as hhz:NCTC10839_00424. These are probably homologs, not this organism's own genes.

reaction | equation | compartment | EC | gene rule | PMID
Serine Acetyltransferase | Acetyl-CoA + L-Serine <=> O-Acetyl-L-serine + CoA | cytosol | 2.3.1.30 | hhz:NCTC10839_00424 | -
Cysteine Synthase | H2S + O-Acetyl-L-serine => Acetate + L-Cysteine | cytosol | 2.5.1.47, 2.5.1.65 | hip:CGSHiEE_06545 or pfla:Pflav_073950 | -
CGT | Mercaptopyruvate + L-Glutamate <=> L-Cysteine + 2-Oxoglutarate | cytosol | 2.6.1.1, 2.6.1.3 | hpr:PARA_16700 | -
L-Cysteate:2-oxoglutarate aminotransferase | L-Cysteate + 2-Oxoglutarate <=> L-Glutamate + 3-Sulfopyruvate | cytosol | 2.6.1.1 | hpr:PARA_16700 | -
3-Sulfino-L-Alanine:2-Oxoglutarate Aminotransferase | 3-Sulfinoalanine + 2-Oxoglutarate <=> 3-Sulfinopyruvate + L-Glutamate | cytosol | 2.6.1.1 | hpr:PARA_16700 | -
(R)-2-hydroxyacid:NAD+ oxidoreductase | (2R)-3-Sulfolactate + NAD <=> 3-Sulfopyruvate + NADH + H+ | cytosol | 1.1.1.272, 1.1.1.337 | hay:C3V42_01285 | -
L-Cysteine Hydrogen-Sulfide-Lyase (Deaminating; Pyruvate-Forming) | H2O + L-Cysteine => H2S + NH3 + Pyruvate + H+ | cytosol | 4.1.99.1, 4.4.1.1, 4.4.1.28 | hay:C3V42_02525 or mvu:Metvu_0638 | -
L-Cystine L-Cysteine-Lyase (Deaminating) | L-Cystine + H2O <=> Thiocysteine + NH3 + Pyruvate | cytosol | 4.4.1.1, 4.4.1.8 | hay:C3V42_02525 | -
3-Mercaptopyruvate:cyanide sulfurtransferase | Sulfite + Mercaptopyruvate <=> Pyruvate + H2S2O3 | cytosol | 2.8.1.2 | frc:KX01_414 | -
O-Acetyl-L-Homoserine Succinate-Lyase (Adding Cysteine) | O-Acetyl-L-homoserine + L-Cysteine => Acetate + H+ + Cystathionine | cytosol | 2.5.1.48 | hik:HifGL_000856 | -
O-Succinylhomoserine (Thiol)-Lyase | L-Cysteine + O-Succinyl-L-homoserine => Succinate + H+ + (2R)-2-azaniumyl-4-{[(2R)-2-azaniumyl-2-carboxylatoethyl]sulfanyl}butanoate | cytosol | 2.5.1.48, 4.2.99.9 | hik:HifGL_000856 | -
Beta-cystathionase | (2R)-2-azaniumyl-4-{[(2R)-2-azaniumyl-2-carboxylatoethyl]sulfanyl}butanoate + H2O => NH3 + Pyruvate + Homocysteine | cytosol | 4.4.1.8 | hay:C3V42_02525 | -
5-Methyltetrahydropteroyltriglutamate---Homocysteine S-Methyltransferase | Homocysteine + 5-Methyltetrahydropteroyltri-L-glutamate => L-Methionine + Tetrahydropteroyltri-L-glutamate | cytosol | 2.1.1.14 | hhz:NCTC10839_00993 or hay:C3V42_00070 | -
L-Methionine methanethiol-lyase (deaminating) | H2O + L-Methionine => MTTL + NH3 + 2-Oxobutyrate | cytosol | 4.4.1.11 | cbi:CLJ_B0032 | -
5-Methyltetrahydrofolate:L-homocysteine S-methyltransferase | Homocysteine + 5-Methyltetrahydrofolate <=> L-Methionine + Tetrahydrofolate | cytosol | 2.1.1.13 | daa:AKL17_2636 or hhz:NCTC10839_00235 | -
Methionine Adenosyltransferase | H2O + ATP + L-Methionine => Phosphate + PPi + S-Adenosyl-L-methionine + H+ | cytosol | 2.5.1.6 | hik:HifGL_001428 | -
DNA (cytosine-5-)-methyltransferase | DNA cytosine + S-Adenosyl-L-methionine <=> DNA 5-methylcytosine + S-Adenosyl-homocysteine + H+ | cytosol | 2.1.1.37 | echg:FY206_05140 or plh:VT85_23895 | -
S-Adenosyl-L-homocysteine homocysteinylribohydrolase | H2O + S-Adenosyl-homocysteine <=> S-Ribosylhomocysteine + Adenine | cytosol | 3.2.2.9 | hhz:NCTC10839_01718 | -
5'-methylthioadenosine nucleosidase | H2O + 5-Methylthioadenosine <=> 5-Methylthio-D-ribose + Adenine | cytosol | 3.2.2.16, 3.2.2.9 | hhz:NCTC10839_01718 | -
S-(5-deoxy-D-ribos-5-yl)-L-homocysteine homocysteine-lyase[(4S)-4,5-dihydroxypentan-2,3-dione-forming] | S-Ribosylhomocysteine => N-(3-Oxododecanoyl)homoserine lactone + Homocysteine | cytosol | 4.4.1.21 | hhz:NCTC10839_00370 | -
Homoserine O-Succinyltransferase | Succinyl-CoA + L-Homoserine => CoA + O-Succinyl-L-homoserine | cytosol | 2.3.1.46 | hay:C3V42_07740 | -
METBALT-RXN | O-Succinyl-L-homoserine + H2O => NH3 + Succinate + H+ + 2-Oxobutyrate | cytosol | 2.5.1.48, 4.3.1.- | hik:HifGL_000856 | -
Acetyl-CoA:L-homoserine O-acetyltransferase | Acetyl-CoA + L-Homoserine => CoA + O-Acetyl-L-homoserine | cytosol | 2.3.1.31 | hay:C3V42_07740 | -
L-Serine hydro-lyase (deaminating) | L-Serine <=> Dehydroalanine + H2O | cytosol | 4.3.1.17 | hay:C3V42_02410 | -
Putrescine Aminopropyltransferase | Putrescine + S-Adenosylmethioninamine <=> 5-Methylthioadenosine + H+ + Spermidine | cytosol | 2.5.1.16 | bdz:DOM22_00425 | -
S-Adenosylmethioninamine:Spermidine 3-Aminopropyltransferase | Spermine + H+ + 5-Methylthioadenosine <=> Spermidine + S-Adenosylmethioninamine | cytosol | 2.5.1.16, 2.5.1.22 | bdz:DOM22_00425 | -

Subsystem: Cysteine and methionine metabolism